Generated by homology with MetaCyc database (JunGeng/Microbiota-D3): D-galacturonate degradation I
Organism: an organism or community that the file does not name
5 reactions and 7 genes.

- aldehydo-D-galacturonate <=> D-tagaturonate in the system. D-galacturonate isomerase (EC 5.3.1.12), encoded by WP_012739143.1.
- D-altronate + NAD+ <=> D-tagaturonate + NADH + H+ in the system. tagaturonate reductase (EC 1.1.1.58), encoded by WP_012739145.1.
- D-altronate => 2-dehydro-3-deoxy-D-gluconate + H2O in the system. D-altronate dehydratase (EC 4.2.1.7), encoded by WP_012739146.1.
- 2-dehydro-3-deoxy-D-gluconate + ATP => 2-dehydro-3-deoxy-D-gluconate 6-phosphate + ADP + H+ in the system. 2-keto-3-deoxygluconate kinase;2-dehydro-3-deoxygluconokinase;2-keto-3-deoxy-gluconate kinase;2-dehydro-3-deoxy-D-gluconate kinase;2-dehydro-3-deoxygluconate kinase (EC 2.7.1.178, 2.7.1.45), encoded by WP_012738311.1 or WP_012739150.1 or WP_012740366.1.
- 2-dehydro-3-deoxy-D-gluconate 6-phosphate => D-glyceraldehyde 3-phosphate + pyruvate in the system. 2-dehydro-3-deoxy-D-gluconate-6-phosphate aldolase;2-keto-3-deoxygluconate 6-phosphate aldolase;2-dehydro-3-deoxy-phosphogluconate aldolase;2-dehydro-3-deoxy-D-gluconate-6-phosphate D-glyceraldehyde-3-phosphate-lyase (pyruvate-forming) (EC 4.1.2.55, 4.1.2.14), encoded by WP_022097684.1.

Genes: WP_022097684.1, WP_012739143.1, WP_012738311.1, WP_012739150.1, WP_012740366.1, WP_012739146.1, WP_012739145.1